# Metabolic pathways - Frieseomelitta varia (part 6 of 9)
KEGG pathway fvi01100
Organism: Frieseomelitta varia (Eukaryotes > Animals > Insects > Hymenoptera)
Genes are placed on KEGG's reference pathway by orthology. The organism may not use every step.

## Further reactions
  Acetyl phosphate <=> Acetate. Acetyl phosphate + H2O <=> Acetate + Orthophosphate (R00317, EC 3.6.1.7). Catalysed by acylphosphatase: 122533221, 122537468.
  Pyruvate <=> Acetyl-CoA. Pyruvate + CoA + NAD+ <=> Acetyl-CoA + CO2 + NADH + H+ (R00209, EC 1.2.1.104). Catalysed by pyruvate dehydrogenase E1 component subunit alpha: 122534518, 122537817; pyruvate dehydrogenase E1 component subunit beta: Pdhb (122527791); dihydrolipoyl dehydrogenase: 122527334; pyruvate dehydrogenase E2 component (dihydrolipoyllysine-residue acetyltransferase): muc (122535472), 122535639.
  Pyruvate <=> (S)-Lactate. (S)-Lactate + NAD+ <=> Pyruvate + NADH + H+ (R00703, EC 1.1.1.27). Catalysed by L-lactate dehydrogenase: 122533114, 122533115, 122533116, 122533117.
  Pyruvate <=> L-Cysteine. L-Cysteine + H2O <=> Hydrogen sulfide + Pyruvate + Ammonia (R00782, EC 4.4.1.1, 4.4.1.13). Catalysed by kynurenine---oxoglutarate transaminase / cysteine-S-conjugate beta-lyase / glutamine---phenylpyruvate transaminase: Kyat; cystathionine gamma-lyase: Cth.
  L-Cystine <=> Thiocysteine. L-Cystine + H2O <=> Pyruvate + Ammonia + Thiocysteine (R02408, EC 4.4.1.1, 4.4.1.13). Catalysed by kynurenine---oxoglutarate transaminase / cysteine-S-conjugate beta-lyase / glutamine---phenylpyruvate transaminase: Kyat; cystathionine gamma-lyase: Cth.
  L-Cysteate <=> 3-Sulfopyruvate. L-Cysteate + 2-Oxoglutarate <=> 3-Sulfopyruvate + L-Glutamate (R02433, EC 2.6.1.1). Catalysed by aspartate aminotransferase, cytoplasmic: Got1; aspartate aminotransferase, mitochondrial: Got2.
  3-Sulfinylpyruvate <=> 3-Sulfino-L-alanine. 3-Sulfino-L-alanine + 2-Oxoglutarate <=> 3-Sulfinylpyruvate + L-Glutamate (R02619, EC 2.6.1.1). Catalysed by aspartate aminotransferase, cytoplasmic: Got1; aspartate aminotransferase, mitochondrial: Got2.
  3-Sulfino-L-alanine <=> L-Cysteine. L-Cysteine + Oxygen <=> 3-Sulfino-L-alanine (R00893, EC 1.13.11.20). Catalysed by cysteine dioxygenase: 122537155.
  L-Cysteine + [Enzyme]-cysteine <=> [Enzyme]-S-sulfanylcysteine. [Enzyme]-cysteine + L-Cysteine <=> [Enzyme]-S-sulfanylcysteine + L-Alanine (R07460, EC 2.8.1.7). Catalysed by cysteine desulfurase: Nfs1 (122535886).
  3-Sulfino-L-alanine <=> Hypotaurine. 3-Sulfino-L-alanine <=> Hypotaurine + CO2 (R02466, EC 4.1.1.15, 4.1.1.29). Catalysed by glutamate decarboxylase: Gad1; sulfinoalanine decarboxylase / aspartate 1-decarboxylase: 122529081, 122534044, black.
  Taurine <=> L-Cysteate. L-Cysteate <=> Taurine + CO2 (R01682, EC 4.1.1.15, 4.1.1.29). Catalysed by glutamate decarboxylase: Gad1; sulfinoalanine decarboxylase / aspartate 1-decarboxylase: 122529081, 122534044, black.
  Mercaptopyruvate <=> L-Cysteine. L-Cysteine + 2-Oxoglutarate <=> Mercaptopyruvate + Glutamate (R00896, EC 2.6.1.1). Catalysed by aspartate aminotransferase, cytoplasmic: Got1; aspartate aminotransferase, mitochondrial: Got2.
  Phosphoenolpyruvate <=> Pyruvate. Nucleoside triphosphate + Pyruvate <=> NDP + Phosphoenolpyruvate (R02320, EC 2.7.1.40). Catalysed by pyruvate kinase: 122533742, 122535481.
  2-Oxoglutarate <=> Succinyl-CoA. 2-Oxoglutarate + CoA + NAD+ <=> Succinyl-CoA + CO2 + NADH + H+ (R08549, EC 1.2.1.105). Catalysed by 2-oxoglutarate dehydrogenase E1 component: Nc73EF, 122537505; dihydrolipoyl dehydrogenase: 122527334; 2-oxoglutarate dehydrogenase E2 component (dihydrolipoamide succinyltransferase): 122529644.
  D-Glutamate <=> D-Glutamine. D-Glutamine + H2O <=> D-Glutamate + Ammonia (R01579, EC 3.5.1.2). Catalysed by glutaminase: GLS.
  2-Methylpropanoyl-CoA <=> 2-Methylprop-2-enoyl-CoA. 2-Methylpropanoyl-CoA + Acceptor <=> 2-Methylprop-2-enoyl-CoA + Reduced acceptor (R02661, EC 1.3.8.1, 1.3.8.5, 1.3.8.7). Catalysed by butyryl-CoA dehydrogenase: Arc42; acyl-CoA dehydrogenase: Mcad; short-chain 2-methylacyl-CoA dehydrogenase: 122533719.
  2-Methylprop-2-enoyl-CoA <=> (S)-3-Hydroxyisobutyryl-CoA. 2-Methylprop-2-enoyl-CoA + H2O <=> (S)-3-Hydroxyisobutyryl-CoA (R04224, EC 4.2.1.17). Catalysed by enoyl-CoA hydratase: Echs1; enoyl-CoA hydratase / long-chain 3-hydroxyacyl-CoA dehydrogenase: Mtpalpha.
  (S)-3-Hydroxyisobutyryl-CoA <=> (S)-3-Hydroxyisobutyrate. (S)-3-Hydroxyisobutyryl-CoA + H2O <=> CoA + (S)-3-Hydroxyisobutyrate (R05064, EC 3.1.2.4). Catalysed by 3-hydroxyisobutyryl-CoA hydrolase: Hibch.
  (S)-3-Hydroxyisobutyrate <=> (S)-Methylmalonate semialdehyde. (S)-3-Hydroxyisobutyrate + NAD+ <=> (S)-Methylmalonate semialdehyde + NADH + H+ (R05066, EC 1.1.1.31). Catalysed by 3-hydroxyisobutyrate/3-hydroxypropionate dehydrogenase: 122529257.
  (S)-Methylmalonate semialdehyde <=> Propanoyl-CoA. (S)-Methylmalonate semialdehyde + CoA + NAD+ <=> Propanoyl-CoA + CO2 + NADH + H+ (R00935, EC 1.2.1.27). Catalysed by malonate-semialdehyde dehydrogenase (acetylating) / methylmalonate-semialdehyde dehydrogenase: 122534723.
  (S)-Methylmalonate semialdehyde <=> Methylmalonate. (S)-Methylmalonate semialdehyde + NAD+ + H2O <=> Methylmalonate + NADH + H+ (R03869, EC 1.2.1.3). Catalysed by aldehyde dehydrogenase (NAD+): 122531607, Aldh; aldehyde dehydrogenase family 7 member A1: Aldh7A1.
  (S)-Methylmalonate semialdehyde <=> L-3-Aminoisobutanoate. L-3-Aminoisobutanoate + 2-Oxoglutarate <=> (S)-Methylmalonate semialdehyde + L-Glutamate (R04188, EC 2.6.1.22). Catalysed by 4-aminobutyrate aminotransferase / (S)-3-amino-2-methylpropionate transaminase: 122528035, Gabat.
  2-Methylpropanoyl-CoA <=> [Dihydrolipoyllysine-residue (2-methylpropanoyl)transferase] S-(2-methylpropanoyl)dihydrolipoyllysine. 2-Methylpropanoyl-CoA + Enzyme N6-(dihydrolipoyl)lysine <=> CoA + [Dihydrolipoyllysine-residue (2-methylpropanoyl)transferase] S-(2-methylpropanoyl)dihydrolipoyllysine (R02662, EC 2.3.1.168). Catalysed by 2-oxoisovalerate dehydrogenase E2 component (dihydrolipoyl transacylase): Dbct.
  (9Z,12Z,15Z)-Octadecatrienoic acid <=> Phosphatidylcholine. Phosphatidylcholine + H2O <=> 1-Acyl-sn-glycero-3-phosphocholine + (9Z,12Z,15Z)-Octadecatrienoic acid (R07859, EC 3.1.1.4). Catalysed by secretory phospholipase A2: 122528300, GXIVsPLA2 (122530376), 122530409, 122531055, 122536300; calcium-independent phospholipase A2: iPLA2-VIA (122530364).
  Phosphatidylcholine <=> Phosphatidate. Phosphatidylcholine + H2O <=> Phosphatidate + Choline (R01310, EC 3.1.4.4). Catalysed by phospholipase D1/2: Pld (122530040); phospholipase D3/4: 122538162.
  Phosphatidylcholine <=> Phosphatidylserine. Phosphatidylcholine + L-Serine <=> Phosphatidylserine + Choline (R07377). Catalysed by phosphatidylserine synthase 1: l(3)77CDf (122528918).
  Phenylpyruvate <=> 2-Hydroxyphenylacetate. Phenylpyruvate + Oxygen <=> 2-Hydroxyphenylacetate + CO2 (R01372, EC 1.13.11.27). Catalysed by 4-hydroxyphenylpyruvate dioxygenase: Hpd.
  Phenylacetic acid <=> Phenylacetaldehyde. Phenylacetaldehyde + NAD+ + H2O <=> Phenylacetic acid + NADH + H+ (R02536, EC 1.2.1.5). Catalysed by aldehyde dehydrogenase (NAD(P)+): Aldh-III.
  Phenylacetic acid <=> Phenylacetaldehyde. Phenylacetaldehyde + NADP+ + H2O <=> Phenylacetic acid + NADPH + H+ (R02537, EC 1.2.1.5). Catalysed by aldehyde dehydrogenase (NAD(P)+): Aldh-III.
  L-Phenylalanine <=> Phenethylamine. L-Phenylalanine <=> Phenethylamine + CO2 (R00699, EC 4.1.1.28). Catalysed by aromatic-L-amino-acid/L-tryptophan decarboxylase: Ddc.
  L-Phenylalanine <=> L-Tyrosine. Tetrahydrobiopterin + L-Phenylalanine + Oxygen <=> Dihydrobiopterin + L-Tyrosine + H2O (R01795, EC 1.14.16.1). Catalysed by phenylalanine-4-hydroxylase: Hn (122533148).
  4-Hydroxyphenylacetaldehyde <=> 4-Hydroxyphenylacetate. 4-Hydroxyphenylacetaldehyde + NAD+ + H2O <=> 4-Hydroxyphenylacetate + NADH + H+ (R02695, EC 1.2.1.5). Catalysed by aldehyde dehydrogenase (NAD(P)+): Aldh-III.
  4-Hydroxyphenylacetaldehyde <=> 4-Hydroxyphenylacetate. 4-Hydroxyphenylacetaldehyde + NADP+ + H2O <=> 4-Hydroxyphenylacetate + NADPH + H+ (R02697, EC 1.2.1.5). Catalysed by aldehyde dehydrogenase (NAD(P)+): Aldh-III.
  Caffeate <=> Caffeoyl-CoA. ATP + Caffeate + CoA <=> AMP + Diphosphate + Caffeoyl-CoA (R01943, EC 6.2.1.12). Catalysed by 4-coumarate--CoA ligase: 122536905.
  Ferulate <=> Feruloyl-CoA. ATP + Ferulate + CoA <=> AMP + Diphosphate + Feruloyl-CoA (R02194, EC 6.2.1.12). Catalysed by 4-coumarate--CoA ligase: 122536905.
  Sinapate <=> Sinapoyl-CoA. ATP + Sinapate + CoA <=> AMP + Diphosphate + Sinapoyl-CoA (R02221, EC 6.2.1.12). Catalysed by 4-coumarate--CoA ligase: 122536905.
  5-Hydroxyferulic acid <=> 5-Hydroxyferuloyl-CoA. 5-Hydroxyferulic acid + CoA + ATP <=> 5-Hydroxyferuloyl-CoA + AMP + Diphosphate (R06583, EC 6.2.1.12). Catalysed by 4-coumarate--CoA ligase: 122536905.
  4-Coumaryl alcohol <=> p-Hydroxyphenyl lignin (R04007, EC 1.11.1.7). Catalysed by peroxidase: 122533332; peroxiredoxin 6: Prx6a (122532569).
  Coniferyl alcohol <=> Guaiacyl lignin (R02596, EC 1.11.1.7). Catalysed by peroxidase: 122533332; peroxiredoxin 6: Prx6a.
  Sinapyl alcohol <=> Syringyl lignin (R03919, EC 1.11.1.7). Catalysed by peroxidase: 122533332; peroxiredoxin 6: Prx6a.
  2,3-Bisphospho-D-glycerate <=> 2-Phospho-D-glycerate. 2,3-Bisphospho-D-glycerate + H2O <=> 2-Phospho-D-glycerate + Orthophosphate (R09532, EC 3.1.3.80). Catalysed by multiple inositol-polyphosphate phosphatase / 2,3-bisphosphoglycerate 3-phosphatase: Mipp2 (122529919), 122536098, 122537862.
  D-Ribulose 5-phosphate <=> D-Ribulose. ATP + D-Ribulose <=> ADP + D-Ribulose 5-phosphate (R01526, EC 2.7.1.47). Catalysed by D-ribulokinase: 122530420.
  GMP <=> GDP. GDP + H2O <=> GMP + Orthophosphate (R00328, EC 3.6.1.6). Catalysed by ectonucleoside triphosphate diphosphohydrolase 5/6: 122536495; soluble calcium-activated nucleotidase 1: 122533241.
  Guanosine 3'-diphosphate 5'-triphosphate <=> Guanosine 3',5'-bis(diphosphate). Guanosine 3'-diphosphate 5'-triphosphate + H2O <=> Guanosine 3',5'-bis(diphosphate) + Orthophosphate (R03409, EC 3.6.1.11). Catalysed by exopolyphosphatase: pn (122536377).
  GDP <=> GTP. GTP + Pyruvate <=> GDP + Phosphoenolpyruvate (R00430, EC 2.7.1.40). Catalysed by pyruvate kinase: 122533742, 122535481.
  GTP <=> 3',5'-Cyclic GMP. GTP <=> 3',5'-Cyclic GMP + Diphosphate (R00434, EC 4.6.1.1, 4.6.1.2). Catalysed by guanylate cyclase, other: Gyc88E (122527245), 122527416, 122536447; adenylate cyclase 2: Adcy2 (122533982); adenylate cyclase 3: Ac3 (122537713); adenylate cyclase 5: 122535726; adenylate cyclase 8: Adcy8 (122530523); adenylate cyclase 9: Ac13E (122539040); adenylate cyclase 10: 122534436; guanylate cyclase soluble subunit alpha: Gycalpha99B (122530118); guanylate cyclase soluble subunit beta: Gycbeta100B (122538280); guanylate cyclase 2F: 122536129; atrial natriuretic peptide receptor 1: 122529813, 122533404.
  3',5'-Cyclic GMP <=> GMP. 3',5'-Cyclic GMP + H2O <=> GMP (R01234, EC 3.1.4.17, 3.1.4.35). Catalysed by dual 3',5'-cyclic-AMP and -GMP phosphodiesterase 11: 122531850; calcium/calmodulin-dependent 3',5'-cyclic nucleotide phosphodiesterase: 122534909; retinal rod rhodopsin-sensitive cGMP 3',5'-cyclic phosphodiesterase subunit delta: PrBP (122530272); high affinity cGMP-specific 3',5'-cyclic phosphodiesterase 9: Pde9 (122527345); cGMP-specific 3',5'-cyclic phosphodiesterase, invertebrate: Pde6 (122537641); cGMP-dependent 3',5'-cyclic phosphodiesterase: 122539083.
  Xanthosine 5'-phosphate <=> Xanthosine. Xanthosine 5'-phosphate + H2O <=> Xanthosine + Orthophosphate (R02719, EC 3.1.3.5). Catalysed by 5'-nucleotidase: Nt5b; 5'-nucleotidase: 122539157.
  Xanthosine <=> Xanthine. Xanthosine + Orthophosphate <=> Xanthine + alpha-D-Ribose 1-phosphate (R02297, EC 2.4.2.1). Catalysed by purine-nucleoside phosphorylase: 122538159.
  1,7-Dimethylxanthine <=> 1,7-Dimethyluric acid. 1,7-Dimethylxanthine + Oxygen + H2O <=> 1,7-Dimethyluric acid + Hydrogen peroxide (R07977, EC 1.17.3.2). Catalysed by xanthine dehydrogenase/oxidase: 122535506, ry.
  dGTP <=> dGMP. dGTP + H2O <=> dGMP + Diphosphate (R01855, EC 3.6.1.-). Catalysed by XTP/dITP diphosphohydrolase: 122537158.
  Deoxyguanosine <=> dGMP. ATP + Deoxyguanosine <=> ADP + dGMP (R01967, EC 2.7.1.145). Catalysed by deoxynucleoside kinase: dnk (122537787).
  Deoxyguanosine <=> dGMP. dGMP + H2O <=> Deoxyguanosine + Orthophosphate (R01968, EC 3.1.3.5, 3.1.3.89). Catalysed by 5'-nucleotidase: Nt5b; 5'-deoxynucleotidase: 122527291; 5'-nucleotidase: 122539157.
  Deoxyguanosine <=> Guanine. Deoxyguanosine + Orthophosphate <=> Guanine + 2-Deoxy-D-ribose 1-phosphate (R01969, EC 2.4.2.1). Catalysed by purine-nucleoside phosphorylase: 122538159.
  Dihydrofolate <=> Folate. Dihydrofolate + NAD+ <=> Folate + NADH + H+ (R02235, EC 1.5.1.3). Catalysed by dihydrofolate reductase: Dhfr.
  Folate <=> Tetrahydrofolate. Tetrahydrofolate + 2 NAD+ <=> Folate + 2 NADH + 2 H+ (R00937, EC 1.5.1.3). Catalysed by dihydrofolate reductase: Dhfr.
  Tetrahydrofolate <=> 10-Formyltetrahydrofolate. 10-Formyltetrahydrofolate + NADP+ + H2O <=> Tetrahydrofolate + CO2 + NADPH + H+ (R00941, EC 1.5.1.6). Catalysed by formyltetrahydrofolate dehydrogenase: 122533812.
  Folinic acid <=> 5,10-Methenyltetrahydrofolate. ATP + Folinic acid + H+ <=> ADP + Orthophosphate + 5,10-Methenyltetrahydrofolate (R02301, EC 6.3.3.2). Catalysed by 5-formyltetrahydrofolate cyclo-ligase: Mthfs (122530223).
  Tetrahydrofolate <=> 10-Formyltetrahydrofolate. L-Methionyl-tRNA + 10-Formyltetrahydrofolate <=> Tetrahydrofolate + N-Formylmethionyl-tRNA (R03940, EC 2.1.2.9). Catalysed by methionyl-tRNA formyltransferase: 122538474.
  Tetrahydrofolate <=> 5,10-Methenyltetrahydrofolate. 5'-Phosphoribosylglycinamide + 5,10-Methenyltetrahydrofolate + H2O <=> 5'-Phosphoribosyl-N-formylglycinamide + Tetrahydrofolate (R04326, EC 2.1.2.2). Catalysed by phosphoribosylamine--glycine ligase / phosphoribosylglycinamide formyltransferase / phosphoribosylformylglycinamidine cyclo-ligase: Gart.
  Folate <=> Tetrahydrofolate. Tetrahydrofolate + 2 NADP+ <=> Folate + 2 NADPH + 2 H+ (R00940, EC 1.5.1.3). Catalysed by dihydrofolate reductase: Dhfr.
  Dihydrofolate <=> Folate. Dihydrofolate + NADP+ <=> Folate + NADPH + H+ (R02236, EC 1.5.1.3). Catalysed by dihydrofolate reductase: Dhfr.
  Methanethiol <=> Hydrogen sulfide. Methanethiol + Oxygen + H2O <=> Hydrogen sulfide + Formaldehyde + Hydrogen peroxide (R01851, EC 1.8.3.4). Catalysed by methanethiol oxidase: 122536588.
  AMP <=> Adenosine. ATP + Adenosine <=> ADP + AMP (R00185, EC 2.7.1.20). Catalysed by adenosine kinase: Adk2 (122530373), 122532233.
  Adenosine <=> Adenine. Adenosine + Orthophosphate <=> Adenine + alpha-D-Ribose 1-phosphate (R01561, EC 2.4.2.1). Catalysed by purine-nucleoside phosphorylase: 122538159.
  AMP <=> Adenine. AMP + Diphosphate <=> Adenine + 5-Phospho-alpha-D-ribose 1-diphosphate (R00190, EC 2.4.2.7). Catalysed by adenine phosphoribosyltransferase: Aprt (122528052).
  P1,P4-Bis(5'-adenosyl)tetraphosphate <=> ATP. P1,P4-Bis(5'-adenosyl)tetraphosphate + H2O <=> ATP + AMP (R00184, EC 3.6.1.17). Catalysed by bis(5'-nucleosidyl)-tetraphosphatase: Apf (122532175).
  ATP <=> 3',5'-Cyclic AMP. ATP <=> 3',5'-Cyclic AMP + Diphosphate (R00089, EC 4.6.1.1). Catalysed by adenylate cyclase 2: Adcy2; adenylate cyclase 3: Ac3; adenylate cyclase 5: 122535726; adenylate cyclase 8: Adcy8; adenylate cyclase 9: Ac13E; adenylate cyclase 10: 122534436.
  3',5'-Cyclic AMP <=> AMP. 3',5'-Cyclic AMP + H2O <=> AMP (R00191, EC 3.1.4.17, 3.1.4.53). Catalysed by cAMP-specific phosphodiesterase 4: dnc (122531388); dual 3',5'-cyclic-AMP and -GMP phosphodiesterase 11: 122531850; calcium/calmodulin-dependent 3',5'-cyclic nucleotide phosphodiesterase: 122534909; cGMP-dependent 3',5'-cyclic phosphodiesterase: 122539083; high affinity cAMP-specific and IBMX-insensitive 3',5'-cyclic phosphodiesterase 8: Pde8 (122532411).
  dATP <=> dADP. dATP + Pyruvate <=> dADP + Phosphoenolpyruvate (R01138, EC 2.7.1.40). Catalysed by pyruvate kinase: 122533742, 122535481.
  dADP <=> dAMP. ATP + dAMP <=> ADP + dADP (R01547, EC 2.7.4.3). Catalysed by adenylate kinase: 122527523, Ak1, Ak2, 122537329; adenylate kinase: Ak6.
  dAMP <=> Deoxyadenosine. dAMP + H2O <=> Deoxyadenosine + Orthophosphate (R02088, EC 3.1.3.5, 3.1.3.89). Catalysed by 5'-nucleotidase: Nt5b; 5'-deoxynucleotidase: 122527291; 5'-nucleotidase: 122539157.
  Deoxyadenosine <=> Deoxyinosine. Deoxyadenosine + H2O <=> Deoxyinosine + Ammonia (R02556, EC 3.5.4.4). Catalysed by adenosine deaminase CECR1: 122527330.
  Deoxyadenosine <=> Adenine. Deoxyadenosine + Orthophosphate <=> Adenine + 2-Deoxy-D-ribose 1-phosphate (R02557, EC 2.4.2.1). Catalysed by purine-nucleoside phosphorylase: 122538159.
  dAMP <=> Deoxyadenosine. ATP + Deoxyadenosine <=> ADP + dAMP (R02089, EC 2.7.1.145). Catalysed by deoxynucleoside kinase: dnk.
  Sulfite <=> Sulfate. Sulfite + Oxygen + H2O <=> Sulfate + Hydrogen peroxide (R00533, EC 1.8.3.1). Catalysed by sulfite oxidase: shop (122535120).
  Hydrogen sulfide <=> S-Sulfanylglutathione. Hydrogen sulfide + Glutathione + Quinone <=> S-Sulfanylglutathione + Hydroquinone (R11929, EC 1.8.5.8). Catalysed by eukaryotic sulfide quinone oxidoreductase: Sqor (122537590).
  S-Sulfanylglutathione <=> Sulfite. S-Sulfanylglutathione + Oxygen + H2O <=> Glutathione + Sulfite (R08678, EC 1.13.11.18). Catalysed by sulfur dioxygenase: sprt (122528985), 122535385.
  Cob(I)yrinate a,c diamide <=> Adenosyl cobyrinate a,c diamide. Cob(I)yrinate a,c diamide + ATP <=> Adenosyl cobyrinate a,c diamide + Triphosphate (R05220, EC 2.5.1.17). Catalysed by cob(I)alamin adenosyltransferase: 122535766.
  1-(5'-Phosphoribosyl)-5-amino-4-imidazolecarboxamide <=> 5-Amino-4-imidazolecarboxyamide. 1-(5'-Phosphoribosyl)-5-amino-4-imidazolecarboxamide + Diphosphate <=> 5-Amino-4-imidazolecarboxyamide + 5-Phospho-alpha-D-ribose 1-diphosphate (R04378, EC 2.4.2.7). Catalysed by adenine phosphoribosyltransferase: Aprt.
  Hypoxanthine <=> Deoxyinosine. Deoxyinosine + Orthophosphate <=> Hypoxanthine + 2-Deoxy-D-ribose 1-phosphate (R02748, EC 2.4.2.1). Catalysed by purine-nucleoside phosphorylase: 122538159.
  IMP <=> GMP. IMP + Ammonia + NADP+ <=> GMP + NADPH + H+ (R01134, EC 1.7.1.7). Catalysed by GMP reductase: 122530080.
  Dimethylallyl diphosphate <=> tRNA containing 6-isopentenyladenosine. Dimethylallyl diphosphate + tRNA adenine <=> Diphosphate + tRNA containing 6-isopentenyladenosine (R01122, EC 2.5.1.75). Catalysed by tRNA dimethylallyltransferase: 122530808, 122533381.
  3-Methyl-2-oxobutanoic acid <=> [Dihydrolipoyllysine-residue (2-methylpropanoyl)transferase] S-(2-methylpropanoyl)dihydrolipoyllysine. 3-Methyl-2-oxobutanoic acid + Enzyme N6-(lipoyl)lysine <=> [Dihydrolipoyllysine-residue (2-methylpropanoyl)transferase] S-(2-methylpropanoyl)dihydrolipoyllysine + CO2 (R01701, EC 1.2.4.4). Catalysed by 2-oxoisovalerate dehydrogenase E1 component subunit alpha: BckdhA; 2-oxoisovalerate dehydrogenase E1 component subunit beta: BckdhB.
  2-Oxobutanoate <=> 2-(alpha-Hydroxypropyl)thiamine diphosphate. 2-Oxobutanoate + Thiamin diphosphate <=> 2-(alpha-Hydroxypropyl)thiamine diphosphate + CO2 (R10996, EC 1.2.4.4). Catalysed by 2-oxoisovalerate dehydrogenase E1 component subunit alpha: BckdhA; 2-oxoisovalerate dehydrogenase E1 component subunit beta: BckdhB.
  2-(alpha-Hydroxypropyl)thiamine diphosphate <=> Enzyme N6-(S-propyldihydrolipoyl)lysine. 2-(alpha-Hydroxypropyl)thiamine diphosphate + Enzyme N6-(lipoyl)lysine <=> Enzyme N6-(S-propyldihydrolipoyl)lysine + Thiamin diphosphate (R10997, EC 1.2.4.4). Catalysed by 2-oxoisovalerate dehydrogenase E1 component subunit alpha: BckdhA; 2-oxoisovalerate dehydrogenase E1 component subunit beta: BckdhB.
  (S)-3-Methyl-2-oxopentanoic acid <=> [Dihydrolipoyllysine-residue (2-methylpropanoyl)transferase] S-(2-methylbutanoyl)dihydrolipoyllysine. (S)-3-Methyl-2-oxopentanoic acid + Enzyme N6-(lipoyl)lysine <=> [Dihydrolipoyllysine-residue (2-methylpropanoyl)transferase] S-(2-methylbutanoyl)dihydrolipoyllysine + CO2 (R04225, EC 1.2.4.4). Catalysed by 2-oxoisovalerate dehydrogenase E1 component subunit alpha: BckdhA; 2-oxoisovalerate dehydrogenase E1 component subunit beta: BckdhB.
  (S)-2-Methylbutanoyl-CoA <=> [Dihydrolipoyllysine-residue (2-methylpropanoyl)transferase] S-(2-methylbutanoyl)dihydrolipoyllysine. (S)-2-Methylbutanoyl-CoA + Enzyme N6-(dihydrolipoyl)lysine <=> CoA + [Dihydrolipoyllysine-residue (2-methylpropanoyl)transferase] S-(2-methylbutanoyl)dihydrolipoyllysine (R03174, EC 2.3.1.168). Catalysed by 2-oxoisovalerate dehydrogenase E2 component (dihydrolipoyl transacylase): Dbct.
  D-Fructose <=> D-Fructose 6-phosphate. ATP + D-Fructose <=> ADP + D-Fructose 6-phosphate (R00760, EC 2.7.1.1). Catalysed by hexokinase: Hex-A, 122539122.
  D-Fructose <=> D-Fructose 1-phosphate. ATP + D-Fructose <=> ADP + D-Fructose 1-phosphate (R00866, EC 2.7.1.3). Catalysed by ketohexokinase: 122530758.
  D-Fructose 1-phosphate <=> Glycerone phosphate. D-Fructose 1-phosphate <=> Glycerone phosphate + D-Glyceraldehyde (R02568, EC 4.1.2.13). Catalysed by fructose-bisphosphate aldolase, class I: Ald1, 122535789.
  alpha-D-Glucose <=> beta-D-Glucose (R01602, EC 5.1.3.3). Catalysed by aldose 1-epimerase: 122530216, 122539190.
  beta-D-Glucose <=> beta-D-Glucose 6-phosphate. ATP + beta-D-Glucose <=> ADP + beta-D-Glucose 6-phosphate (R01600, EC 2.7.1.1). Catalysed by hexokinase: Hex-A, 122539122.
  beta-D-Glucose <=> beta-D-Glucose 6-phosphate. beta-D-Glucose + ADP <=> beta-D-Glucose 6-phosphate + AMP (R09086, EC 2.7.1.147). Catalysed by ADP-dependent glucokinase: 122535074.
  CMP <=> Cytidine. CMP + H2O <=> Cytidine + Orthophosphate (R00511, EC 3.1.3.5, 3.1.3.91). Catalysed by 5'-nucleotidase: Nt5b; 5'-nucleotidase: 122539157; 7-methylguanosine nucleotidase: cN-IIIB (122532045).
  Cytidine <=> Uridine. Cytidine + H2O <=> Uridine + Ammonia (R01878, EC 3.5.4.5). Catalysed by cytidine deaminase: 122527040.
  Uracil <=> Pseudouridine 5'-phosphate. Uracil + D-Ribose 5-phosphate <=> Pseudouridine 5'-phosphate + H2O (R01055, EC 4.2.1.70). Catalysed by pseudouridylate synthase / pseudouridine kinase: 122533003.
  CMP <=> Cytidine. ATP + Cytidine <=> ADP + CMP (R00513, EC 2.7.1.48). Catalysed by uridine kinase: l(2)k01209 (122530025), Uck (122535616).
  CMP <=> Cytidine. UTP + Cytidine <=> UDP + CMP (R00516). Catalysed by uridine kinase: l(2)k01209, Uck.
  CMP <=> Cytidine. GTP + Cytidine <=> GDP + CMP (R00517, EC 2.7.1.48). Catalysed by uridine kinase: l(2)k01209, Uck.
  CMP <=> Cytidine. dATP + Cytidine <=> dADP + CMP (R01548). Catalysed by uridine kinase: l(2)k01209, Uck.
  CMP <=> Cytidine. dGTP + Cytidine <=> dGDP + CMP (R02091). Catalysed by uridine kinase: l(2)k01209, Uck.
  CMP <=> Cytidine. dCTP + Cytidine <=> dCDP + CMP (R02371). Catalysed by uridine kinase: l(2)k01209, Uck.
  CMP <=> Cytidine. dUTP + Cytidine <=> dUDP + CMP (R02372). Catalysed by uridine kinase: l(2)k01209, Uck.
  CDP <=> CMP. ATP + CMP <=> ADP + CDP (R00512, EC 2.7.4.14). Catalysed by UMP-CMP kinase: Dak1.
  dUDP <=> dUMP. ATP + dUMP <=> ADP + dUDP (R02098, EC 2.7.4.9). Catalysed by dTMP kinase: 122527626.
  dUMP <=> dCMP. dCMP + H2O <=> dUMP + Ammonia (R01663, EC 3.5.4.12). Catalysed by dCMP deaminase: 122529788.
  D-Proline <=> 1-Pyrroline-2-carboxylate. D-Proline + Oxygen <=> 1-Pyrroline-2-carboxylate + Hydrogen peroxide (R02894, EC 1.4.3.3). Catalysed by D-amino-acid oxidase: Daao2.
  L-Serine <=> L-Cysteine. L-Serine + Hydrogen sulfide <=> L-Cysteine + H2O (R00891, EC 4.2.1.22). Catalysed by cystathionine beta-synthase: Cbs.
  L-Serine <=> 5,10-Methylenetetrahydromethanopterin. L-Serine + 5,6,7,8-Tetrahydromethanopterin <=> 5,10-Methylenetetrahydromethanopterin + Glycine + H2O (R09099, EC 2.1.2.1). Catalysed by glycine hydroxymethyltransferase: Shmt.
  UDP-N-acetyl-alpha-D-glucosamine <=> Chitin. UDP-N-acetyl-alpha-D-glucosamine + Chitin <=> UDP + Chitin (R02335, EC 2.4.1.16). Catalysed by chitin synthase: 122533514, kkv (122536937).
  Chitin <=> N-Acetyl-D-glucosamine. Chitin + H2O <=> N-Acetyl-D-glucosamine + Chitin (R01206, EC 3.2.1.14). Catalysed by chitinase: 122530284, 122532095, 122535083, Cht7 (122535269), 122535644, 122537495.
  Chitin <=> Chitobiose. Chitin + H2O <=> Chitobiose + Chitin (R02334, EC 3.2.1.14). Catalysed by chitinase: 122530284, 122532095, 122535083, Cht7, 122535644, 122537495.
  Chitobiose <=> N-Acetyl-D-glucosamine. Chitobiose + H2O <=> 2 N-Acetyl-D-glucosamine (R00022, EC 3.2.1.52). Catalysed by hexosaminidase: Hexo1, 122534733.
  Uroporphyrinogen I <=> Coproporphyrinogen I. Uroporphyrinogen I <=> Coproporphyrinogen I + 4 CO2 (R04972, EC 4.1.1.37). Catalysed by uroporphyrinogen decarboxylase: Urod.
  Heme <=> Biliverdin. Heme + 3 [Reduced NADPH---hemoprotein reductase] + 3 Oxygen <=> Biliverdin + CO + Fe2+ + 3 [Oxidized NADPH---hemoprotein reductase] + 3 H2O (R00311, EC 1.14.14.18). Catalysed by heme oxygenase 2: Ho (122538620).
  Heme <=> Cytochrome c. Cytochrome c <=> Apocytochrome c + Heme (R02480, EC 4.4.1.17). Catalysed by cytochrome c heme-lyase: Cchl (122538722).
  Heme <=> Heme O. Heme + H2O + trans,trans-Farnesyl diphosphate <=> Heme O + Diphosphate (R07411, EC 2.5.1.141). Catalysed by heme o synthase: Cox10 (122535377).
  Heme O <=> Heme A. Heme O + H2O + 2 Acceptor <=> Heme A + 2 Reduced acceptor (R07412, EC 1.17.99.9). Catalysed by heme a synthase: 122529977.
  L-Proline <=> Hydroxyproline. L-Proline + 2-Oxoglutarate + Oxygen <=> Hydroxyproline + Succinate + CO2 (R01252, EC 1.14.11.2). Catalysed by prolyl 4-hydroxylase: PH4alphaEFB (122531425).
  Hydroxyproline <=> L-1-Pyrroline-3-hydroxy-5-carboxylate. Hydroxyproline + NAD+ <=> L-1-Pyrroline-3-hydroxy-5-carboxylate + NADH + H+ (R03291, EC 1.5.1.2). Catalysed by pyrroline-5-carboxylate reductase: P5cr, P5cr-2.
  Hydroxyproline <=> L-1-Pyrroline-3-hydroxy-5-carboxylate. Hydroxyproline + NADP+ <=> L-1-Pyrroline-3-hydroxy-5-carboxylate + NADPH + H+ (R03293, EC 1.5.1.2). Catalysed by pyrroline-5-carboxylate reductase: P5cr, P5cr-2.
  alpha-D-Ribose 1-phosphate <=> D-Ribose 5-phosphate (R01057, EC 5.4.2.2, 5.4.2.7). Catalysed by phosphoglucomutase: Pgm1; phosphoglucomutase / phosphopentomutase: Pgm2a.
  UMP <=> Uridine. UMP + H2O <=> Uridine + Orthophosphate (R00963, EC 3.1.3.5). Catalysed by 5'-nucleotidase: Nt5b; 5'-nucleotidase: 122539157.
  UMP <=> Uridine. UTP + Uridine <=> UDP + UMP (R00967). Catalysed by uridine kinase: l(2)k01209, Uck.
  UMP <=> Uridine. GTP + Uridine <=> GDP + UMP (R00968, EC 2.7.1.48). Catalysed by uridine kinase: l(2)k01209, Uck.
  UMP <=> Uridine. ITP + Uridine <=> IDP + UMP (R00970). Catalysed by uridine kinase: l(2)k01209, Uck.
  UMP <=> Uridine. dGTP + Uridine <=> dGDP + UMP (R01880). Catalysed by uridine kinase: l(2)k01209, Uck.
  UMP <=> Uridine. dTTP + Uridine <=> dTDP + UMP (R02097). Catalysed by uridine kinase: l(2)k01209, Uck.
  UMP <=> Uridine. dCTP + Uridine <=> dCDP + UMP (R02327). Catalysed by uridine kinase: l(2)k01209, Uck.
  UMP <=> Uridine. dUTP + Uridine <=> dUDP + UMP (R02332). Catalysed by uridine kinase: l(2)k01209, Uck.
  Riboflavin <=> FMN. FMN + H2O <=> Riboflavin + Orthophosphate (R00548, EC 3.1.3.2). Catalysed by lysosomal acid phosphatase: 122528015, 122533306, 122536429, 122536471, 122539061.
  Thiamin diphosphate <=> Thiamin monophosphate. Thiamin diphosphate + H2O <=> Thiamin monophosphate + Orthophosphate (R00615, EC 3.6.1.15). Catalysed by nucleoside-triphosphatase: 122535424.
  Thiamin diphosphate <=> Thiamin triphosphate. Thiamin diphosphate + ADP <=> Thiamin triphosphate + AMP (R11319, EC 2.7.4.3). Catalysed by adenylate kinase: 122527523, Ak1, Ak2, 122537329.
  1-Phosphatidyl-D-myo-inositol <=> Inositol 1-phosphate. 1-Phosphatidyl-D-myo-inositol + H2O <=> Inositol 1-phosphate + 1,2-Diacyl-sn-glycerol (R03332, EC 3.1.4.11). Catalysed by phosphatidylinositol phospholipase C, gamma-1: sl; phosphatidylinositol phospholipase C, beta: 122529167, Plc21C, 122533610; phosphatidylinositol phospholipase C, epsilon: 122529594.
  Inositol 1-phosphate <=> myo-Inositol. Inositol 1-phosphate + H2O <=> myo-Inositol + Orthophosphate (R01185, EC 3.1.3.25). Catalysed by myo-inositol-1(or 4)-monophosphatase: 122532894, 122533029, 122533030.
  myo-Inositol <=> 2,4,6/3,5-Pentahydroxycyclohexanone. myo-Inositol + NAD+ <=> 2,4,6/3,5-Pentahydroxycyclohexanone + NADH + H+ (R01183, EC 1.1.1.18). Catalysed by myo-inositol 2-dehydrogenase / D-chiro-inositol 1-dehydrogenase: 122535713.
  myo-Inositol + CDP-diacylglycerol <=> 1-Phosphatidyl-D-myo-inositol. CDP-diacylglycerol + myo-Inositol <=> CMP + 1-Phosphatidyl-D-myo-inositol (R01802, EC 2.7.8.11). Catalysed by CDP-diacylglycerol--inositol 3-phosphatidyltransferase: Pis (122531462).
  1-Phosphatidyl-D-myo-inositol <=> 1-Phosphatidyl-1D-myo-inositol 3-phosphate. ATP + 1-Phosphatidyl-D-myo-inositol <=> ADP + 1-Phosphatidyl-1D-myo-inositol 3-phosphate (R03362, EC 2.7.1.137, 2.7.1.154). Catalysed by phosphatidylinositol 3-kinase: Pi3K59F (122527475); phosphatidylinositol-4-phosphate 3-kinase: Pi3K68D (122528811).
  1-Phosphatidyl-D-myo-inositol <=> 1-Phosphatidyl-1D-myo-inositol 3-phosphate. 1-Phosphatidyl-1D-myo-inositol 3-phosphate + H2O <=> 1-Phosphatidyl-D-myo-inositol + Orthophosphate (R03363, EC 3.1.3.67). Catalysed by phosphatidylinositol-3,4,5-trisphosphate 3-phosphatase and dual-specificity protein phosphatase PTEN: Pten (122535488).
